P3_C10 (Mvgnu/glyclact): Glycolysis / Gluconeogenesis
Organism: an organism or community that the file does not name
25 reactions and 39 genes.
The model file names no subsystems; reactions are grouped by the subsystem or pathway that their identifiers have in BiGG, VMH, KEGG or MetaCyc, so a group may be only a fragment of its pathway.

1. Alcohol dehydrogenase (ethanol, NADP) (ALCD2y), EC 1.1.1.1, 1.1.1.184, 1.1.1.2, 1.1.1.21, 1.1.1.71
   Ethanol + NADP+ ⇌ Acetaldehyde + H+ + NADPH  (cytosol)
   Genes: DEICAJGL_01207
   KEGG R00746; MetaNetX MNXR95726

2. Enolase (ENO), EC 4.2.1.11
   D-Glycerate 2-phosphate ⇌ H2O + Phosphoenolpyruvate  (cytosol)
   Genes: DEICAJGL_00384
   Rhea 10164, 10165; KEGG R00658; MetaNetX MNXR97932

3. Pyruvate kinase (PYK), EC 2.7.1.40
   ADP + H+ + Phosphoenolpyruvate → ATP + Pyruvate  (cytosol)
   Genes: DEICAJGL_02598 or DEICAJGL_03343 or DEICAJGL_05102
   Rhea 18157, 18158; KEGG R00200; MetaNetX MNXR103371

4. L-lactate dehydrogenase (LDH_L), EC 1.1.1.27
   L-Lactate + NAD+ ⇌ H+ + NADH + Pyruvate  (cytosol)
   Genes: DEICAJGL_00486 or DEICAJGL_04152 or DEICAJGL_05794
   Rhea 23444, 23445; KEGG R00703; MetaNetX MNXR101040

5. Pyruvate dehydrogenase (PDH), EC 1.2.1.51, 1.2.4.1, 1.8.1.4, 2.3.1.12
   CoA + NAD+ + Pyruvate → Acetyl-CoA + CO2 + NADH  (cytosol)
   Genes: DEICAJGL_00942 or DEICAJGL_01989 or (DEICAJGL_00941 and DEICAJGL_00942 and DEICAJGL_00943 and DEICAJGL_00944)
   Rhea 28042, 28043; KEGG R00209; MetaNetX MNXR102425

6. Phosphoenolpyruvate synthase (PPS), EC 2.7.9.2
   ATP + H2O + Pyruvate → AMP + 2 H+ + Phosphoenolpyruvate + Phosphate  (cytosol)
   Genes: DEICAJGL_01202
   Rhea 11364, 11365; KEGG R00199; MetaNetX MNXR103140

7. Glucose-1-phosphatase (G1PP), EC 3.1.3.10
   D-Glucose 1-phosphate + H2O → D-Glucose + Phosphate  (cytosol)
   Genes: DEICAJGL_00111
   Rhea 19933, 19934; KEGG R00304; MetaNetX MNXR99844

8. GalMr_2
   Alpha D-glucose ⇌ D-Glucose  (cytosol)
   Genes: DEICAJGL_02394

9. Hexokinase (D-glucose:ATP) (HEX1), EC 2.7.1.1, 2.7.1.2
   ATP + D-Glucose → ADP + D-Glucose 6-phosphate + H+  (cytosol)
   Genes: DEICAJGL_02861 or DEICAJGL_04466
   Rhea 17825, 17826; KEGG R00299; MetaNetX MNXR100612

10. Glucose-6-phosphate phosphatase (G6PP), EC 3.1.3.58, 3.1.3.9
   D-Glucose 6-phosphate + H2O → D-Glucose + Phosphate  (cytosol)
   Genes: DEICAJGL_00947 or DEICAJGL_01028
   Rhea 16689, 16690; KEGG R00303; MetaNetX MNXR99912

11. Glucose-6-phosphate isomerase (PGI), EC 5.3.1.9
   D-Glucose 6-phosphate ⇌ D-Fructose 6-phosphate  (cytosol)
   Genes: DEICAJGL_05727
   MetaNetX MNXR102535

12. Glucose 6 phosphate isomerase (G6PI3), EC 5.3.1.9
   Beta D glucose 6 phosphate ⇌ D-Fructose 6-phosphate  (cytosol)
   KEGG R03321; MetaNetX MNXR99910

13. Phosphofructokinase (PFK), EC 2.7.1.11
   ATP + D-Fructose 6-phosphate → ADP + D-Fructose 1,6-bisphosphate + H+  (cytosol)
   Genes: DEICAJGL_03342
   Rhea 16109, 16110; MetaNetX MNXR102507

14. Fructose-bisphosphate aldolase (FBA), EC 4.1.2.13
   D-Fructose 1,6-bisphosphate ⇌ Dihydroxyacetone phosphate + Glyceraldehyde 3-phosphate  (cytosol)
   Genes: DEICAJGL_00169
   Rhea 14729, 14730; KEGG R01068; MetaNetX MNXR99459

15. Triose-phosphate isomerase (TPI), EC 5.3.1.1
   Dihydroxyacetone phosphate ⇌ Glyceraldehyde 3-phosphate  (cytosol)
   Genes: DEICAJGL_00382
   Rhea 18585, 18586; KEGG R01015; MetaNetX MNXR104918

16. Glyceraldehyde-3-phosphate dehydrogenase (GAPD), EC 1.2.1.12, 1.2.1.59
   Glyceraldehyde 3-phosphate + NAD+ + Phosphate ⇌ 3-Phospho-D-glyceroyl phosphate + H+ + NADH  (cytosol)
   Genes: DEICAJGL_00380
   Rhea 10300, 10301; KEGG R01061; MetaNetX MNXR100040

17. Glyceraldehyde-3-phosphate dehydrogenase (NAD(P)+) (phosphorylating) (GAPDi_nadp), EC 1.2.1.13, 1.2.1.59
   3-Phospho-D-glyceroyl phosphate + H+ + NADPH → Glyceraldehyde 3-phosphate + NADP+ + Phosphate  (cytosol)
   Genes: DEICAJGL_02159 or DEICAJGL_03359
   Rhea 10296, 10297; KEGG R01063; MetaNetX MNXR100041

18. GD3P2
   Glyceraldehyde 3-phosphate + H2O + NADP+ → 3-Phospho-D-glycerate + 2 H+ + NADPH  (cytosol)
   Genes: DEICAJGL_04210

19. Phosphoglycerate kinase (PGK), EC 2.7.2.3
   3-Phospho-D-glycerate + ATP ⇌ 3-Phospho-D-glyceroyl phosphate + ADP  (cytosol)
   Genes: DEICAJGL_00381
   Rhea 14801, 14802; KEGG R01512; MetaNetX MNXR102538

20. Phosphoglycerate mutase (PGM), EC 5.4.2.1, 5.4.2.11, 5.4.2.12
   D-Glycerate 2-phosphate ⇌ 3-Phospho-D-glycerate  (cytosol)
   Genes: DEICAJGL_00383 or DEICAJGL_00657 or DEICAJGL_00903 or DEICAJGL_01960 or DEICAJGL_03549 or DEICAJGL_04406
   Rhea 15901, 15902; KEGG R01518; MetaNetX MNXR102547

21. Fructose-bisphosphatase (FBP), EC 3.1.3.11
   D-Fructose 1,6-bisphosphate + H2O → D-Fructose 6-phosphate + Phosphate  (cytosol)
   Genes: DEICAJGL_00111 or DEICAJGL_00171
   Rhea 11064, 11065; MetaNetX MNXR99465

22. Glucose-6-phosphateisomerase,glycosome (PGI1c)
   Alpha-D-glucose 6 phosphate ⇌ D-Fructose 6-phosphate  (cytosol)

23. Glycine-cleavage complex (GCCc), EC 1.8.1.4
   Dihydrolipolprotein H2S2X + NAD+ → H+ + Lipoylprotein S2X + NADH  (cytosol)
   Genes: DEICAJGL_01989 or DEICAJGL_03926
   KEGG R03815; MetaNetX MNXR100069

24. Glucose-1-phosphate adenylyltransferase (GLGC), EC 2.7.7.27
   ATP + D-Glucose 1-phosphate + H+ → ADPglucose + Diphosphate  (cytosol)
   Genes: DEICAJGL_05797 or DEICAJGL_05798
   Rhea 12120, 12121; KEGG R00948; MetaNetX MNXR100243

25. Glucokinase/hexokinase (glc-A) (GLUKA_1)
   ATP + Alpha D-glucose → ADP + Alpha-D-glucose 6 phosphate + H+  (cytosol)
   Genes: DEICAJGL_02861

Genes: DEICAJGL_01207, DEICAJGL_00384, DEICAJGL_00169, DEICAJGL_00111, DEICAJGL_00171, DEICAJGL_00947, DEICAJGL_01028, DEICAJGL_00380, DEICAJGL_02159, DEICAJGL_03359, DEICAJGL_01989, DEICAJGL_03926, DEICAJGL_04210, DEICAJGL_05797, DEICAJGL_05798, DEICAJGL_02861, DEICAJGL_02394, DEICAJGL_04466, DEICAJGL_00486, DEICAJGL_04152, DEICAJGL_05794, DEICAJGL_00942, DEICAJGL_00941, DEICAJGL_00943, DEICAJGL_00944, DEICAJGL_03342, DEICAJGL_05727, DEICAJGL_00381, DEICAJGL_00383, DEICAJGL_00657, DEICAJGL_00903, DEICAJGL_01960, DEICAJGL_03549, DEICAJGL_04406, DEICAJGL_01202, DEICAJGL_02598, DEICAJGL_03343, DEICAJGL_05102, DEICAJGL_00382